Listeria_monocytogenes_4b_F2365 (opencobra/cobratoolbox): Heme synthesis
Organism: Listeria monocytogenes ATCC 19115
10 reactions and 11 genes.

1. glutamate-1-semialdehyde aminotransferase, EC 5.4.3.8
   L-Glutamate 1-semialdehyde <-> 5-Amino-4-oxopentanoate  (cytosol)
   Genes: 265669.14.peg.1564 or 265669.14.peg.1696

2. Porphobilinogen Synthase, EC 4.2.1.24
   2 5-Amino-4-oxopentanoate -> 2 H2O + H+ + Porphobilinogen  (cytosol)
   Genes: 265669.14.peg.1565

3. Hydroxymethylbilane Synthase, EC 2.5.1.61, 4.3.1.8
   H2O + 4 Porphobilinogen -> Hydroxymethylbilane + 4 Ammonium  (cytosol)
   Genes: 265669.14.peg.1567

4. Uroporphyrinogen-Iii Synthase, EC 4.2.1.75
   Hydroxymethylbilane -> H2O + Uroporphyrinogen III  (cytosol)
   Genes: 265669.14.peg.1204 or 265669.14.peg.1566

5. Uroporphyrinogen Decarboxylase (Uroporphyrinogen Iii), EC 4.1.1.37
   4 H+ + Uroporphyrinogen III -> 4 CO2 + Coproporphyrinogen III  (cytosol)
   Genes: 265669.14.peg.2234

6. Coproporphyrinogen Oxidase (O2 Required), EC 1.3.3.3
   Coproporphyrinogen III + 2 H+ + O2 -> 2 CO2 + 2 H2O + Protoporphyrinogen IX  (cytosol)
   Genes: 265669.14.peg.1487

7. protoporphyrin hydrolase
   3 O2 + 2 Protoporphyrinogen IX -> 6 H2O + 2 Protoporphyrin  (cytosol)
   Genes: 265669.14.peg.898

8. Ferrochelatase, Cytosol
   Fe2+ + Protoporphyrin -> 2 H+ + Protoheme  (cytosol)
   Genes: 265669.14.peg.2233

9. Heme O synthase, EC 2.5.1.-
   Farnesyl diphosphate + H2O + Protoheme -> Heme O + Diphosphate  (cytosol)
   Genes: 265669.14.peg.2072

10. uroporphyrinogen decarboxylase (uroporphyrinogen I)
   UroporphyrinogenI + 4 H+ -> 4 CO2 + Coproporphyrinogen I  (cytosol)
   Genes: 265669.14.peg.2234